A KEGG organism pathway
Organism: Microbacterium azadirachtae (Prokaryotes > Bacteria > Actinomycetota > Microbacterium) (part 1 of 2)
Genes are placed on KEGG's reference pathway by orthology. The organism may not use every step.

[Reaction sequence 1]
Step 1: Pyruvate <=> (S)-2-Acetolactate. (S)-2-Acetolactate + CO2 <=> 2 Pyruvate (R00226, EC 2.2.1.6). Catalysed by acetolactate synthase I/II/III large subunit: NFX31_10095, NFX31_14500; acetolactate synthase I/III small subunit: ilvN (NFX31_10090).
Step 2: (S)-2-Acetolactate <=> 3-Hydroxy-3-methyl-2-oxobutanoic acid (R05071, EC 1.1.1.86). Catalysed by ketol-acid reductoisomerase: ilvC (NFX31_10085).
Step 3: 3-Hydroxy-3-methyl-2-oxobutanoic acid <=> (R)-2,3-Dihydroxy-3-methylbutanoate. (R)-2,3-Dihydroxy-3-methylbutanoate + NADP+ <=> 3-Hydroxy-3-methyl-2-oxobutanoic acid + NADPH + H+ (R04440, EC 1.1.1.86). Catalysed by ketol-acid reductoisomerase: ilvC.
  Alternative to steps 2-3: (S)-2-Acetolactate => (R)-2,3-Dihydroxy-3-methylbutanoate. (R)-2,3-Dihydroxy-3-methylbutanoate + NADP+ <=> (S)-2-Acetolactate + NADPH + H+ (R04439, EC 1.1.1.86). Catalysed by ketol-acid reductoisomerase: ilvC.
Step 4: (R)-2,3-Dihydroxy-3-methylbutanoate <=> 3-Methyl-2-oxobutanoic acid. (R)-2,3-Dihydroxy-3-methylbutanoate <=> 3-Methyl-2-oxobutanoic acid + H2O (R04441, EC 4.2.1.9). Catalysed by dihydroxy-acid dehydratase: ilvD (NFX31_12230).
Step 5: 3-Methyl-2-oxobutanoic acid <=> L-Valine. L-Valine + 2-Oxoglutarate <=> 3-Methyl-2-oxobutanoic acid + L-Glutamate (R01214, EC 2.6.1.42). Catalysed by branched-chain amino acid aminotransferase: NFX31_09950.
Step 6: New starting compound: 2-Oxobutanoate <=> (S)-2-Aceto-2-hydroxybutanoate. Pyruvate + 2-Oxobutanoate <=> (S)-2-Aceto-2-hydroxybutanoate + CO2 (R08648, EC 2.2.1.6). Catalysed by acetolactate synthase I/II/III large subunit: NFX31_10095, NFX31_14500; acetolactate synthase I/III small subunit: ilvN.
Step 7: (S)-2-Aceto-2-hydroxybutanoate <=> (R)-3-Hydroxy-3-methyl-2-oxopentanoate (R05069, EC 1.1.1.86). Catalysed by ketol-acid reductoisomerase: ilvC.
Step 8: (R)-3-Hydroxy-3-methyl-2-oxopentanoate <=> (R)-2,3-Dihydroxy-3-methylpentanoate. (R)-2,3-Dihydroxy-3-methylpentanoate + NADP+ <=> (R)-3-Hydroxy-3-methyl-2-oxopentanoate + NADPH + H+ (R05068, EC 1.1.1.86). Catalysed by ketol-acid reductoisomerase: ilvC.
Step 9: (R)-2,3-Dihydroxy-3-methylpentanoate <=> (S)-3-Methyl-2-oxopentanoic acid. (R)-2,3-Dihydroxy-3-methylpentanoate <=> (S)-3-Methyl-2-oxopentanoic acid + H2O (R05070, EC 4.2.1.9). Catalysed by dihydroxy-acid dehydratase: ilvD.
Step 10: (S)-3-Methyl-2-oxopentanoic acid <=> L-Isoleucine. L-Isoleucine + 2-Oxoglutarate <=> (S)-3-Methyl-2-oxopentanoic acid + L-Glutamate (R02199, EC 2.6.1.42). Catalysed by branched-chain amino acid aminotransferase: NFX31_09950.

[Reaction sequence 2]
Step 1: 5-Phospho-alpha-D-ribose 1-diphosphate <=> 1-(5-Phospho-D-ribosyl)-ATP. 1-(5-Phospho-D-ribosyl)-ATP + Diphosphate <=> ATP + 5-Phospho-alpha-D-ribose 1-diphosphate (R01071, EC 2.4.2.17). Catalysed by ATP phosphoribosyltransferase: hisG (NFX31_08695).
Step 2: 1-(5-Phospho-D-ribosyl)-ATP <=> Phosphoribosyl-AMP. 1-(5-Phospho-D-ribosyl)-ATP + H2O <=> Phosphoribosyl-AMP + Diphosphate (R04035, EC 3.6.1.31). Catalysed by phosphoribosyl-ATP pyrophosphohydrolase: NFX31_08700.
Step 3: Phosphoribosyl-AMP <=> 5-(5-Phospho-D-ribosylaminoformimino)-1-(5-phosphoribosyl)-imidazole-4-carboxamide. Phosphoribosyl-AMP + H2O <=> 5-(5-Phospho-D-ribosylaminoformimino)-1-(5-phosphoribosyl)-imidazole-4-carboxamide (R04037, EC 3.5.4.19). Catalysed by phosphoribosyl-AMP cyclohydrolase: hisI (NFX31_08685).
Step 4: 5-(5-Phospho-D-ribosylaminoformimino)-1-(5-phosphoribosyl)-imidazole-4-carboxamide <=> N-(5'-Phospho-D-1'-ribulosylformimino)-5-amino-1-(5''-phospho-D-ribosyl)-4-imidazolecarboxamide (R04640, EC 5.3.1.16). Catalysed by phosphoribosyl isomerase A: priA (NFX31_06175).
Step 5: N-(5'-Phospho-D-1'-ribulosylformimino)-5-amino-1-(5''-phospho-D-ribosyl)-4-imidazolecarboxamide <=> D-erythro-1-(Imidazol-4-yl)glycerol 3-phosphate. N-(5'-Phospho-D-1'-ribulosylformimino)-5-amino-1-(5''-phospho-D-ribosyl)-4-imidazolecarboxamide + L-Glutamine <=> D-erythro-1-(Imidazol-4-yl)glycerol 3-phosphate + 1-(5'-Phosphoribosyl)-5-amino-4-imidazolecarboxamide + L-Glutamate (R04558, EC 4.3.2.10). Catalysed by imidazole glycerol-phosphate synthase subunit HisF: hisF (NFX31_08690); imidazole glycerol-phosphate synthase subunit HisH: hisH (NFX31_06170).
Step 6: D-erythro-1-(Imidazol-4-yl)glycerol 3-phosphate <=> 3-(Imidazol-4-yl)-2-oxopropyl phosphate. D-erythro-1-(Imidazol-4-yl)glycerol 3-phosphate <=> 3-(Imidazol-4-yl)-2-oxopropyl phosphate + H2O (R03457, EC 4.2.1.19). Catalysed by imidazoleglycerol-phosphate dehydratase: hisB (NFX31_06165).
Step 7: 3-(Imidazol-4-yl)-2-oxopropyl phosphate <=> L-Histidinol phosphate. L-Histidinol phosphate + 2-Oxoglutarate <=> 3-(Imidazol-4-yl)-2-oxopropyl phosphate + L-Glutamate (R03243, EC 2.6.1.9). Catalysed by histidinol-phosphate aminotransferase: NFX31_06160, NFX31_11905, NFX31_14485, NFX31_16600.
Step 8: L-Histidinol phosphate <=> L-Histidinol. L-Histidinol phosphate + H2O <=> L-Histidinol + Orthophosphate (R03013, EC 3.1.3.15). Catalysed by histidinol-phosphatase: NFX31_10175.
Step 9: L-Histidinol <=> L-Histidinal. L-Histidinol + NAD+ <=> L-Histidinal + NADH + H+ (R03012, EC 1.1.1.23). Catalysed by histidinol dehydrogenase: hisD (NFX31_06910).
Step 10: L-Histidinal <=> L-Histidine. L-Histidinal + H2O + NAD+ <=> L-Histidine + NADH + H+ (R01163, EC 1.1.1.23). Catalysed by histidinol dehydrogenase: hisD.

[Reaction sequence 3]
Step 1: D-Glyceraldehyde 3-phosphate + Pyruvate <=> 1-Deoxy-D-xylulose 5-phosphate. Pyruvate + D-Glyceraldehyde 3-phosphate <=> 1-Deoxy-D-xylulose 5-phosphate + CO2 (R05636, EC 2.2.1.7). Catalysed by 1-deoxy-D-xylulose-5-phosphate synthase: dxs (NFX31_09115).
Step 2: 1-Deoxy-D-xylulose 5-phosphate <=> 2-C-Methyl-D-erythritol 4-phosphate. 2-C-Methyl-D-erythritol 4-phosphate + NADP+ <=> 1-Deoxy-D-xylulose 5-phosphate + NADPH + H+ (R05688, EC 1.1.1.267). Catalysed by 1-deoxy-D-xylulose-5-phosphate reductoisomerase: dxr (NFX31_10745).
Step 3: 2-C-Methyl-D-erythritol 4-phosphate <=> 4-(Cytidine 5'-diphospho)-2-C-methyl-D-erythritol. 2-C-Methyl-D-erythritol 4-phosphate + CTP <=> 4-(Cytidine 5'-diphospho)-2-C-methyl-D-erythritol + Diphosphate (R05633, EC 2.7.7.60). Catalysed by 2-C-methyl-D-erythritol 4-phosphate cytidylyltransferase / 2-C-methyl-D-erythritol 2,4-cyclodiphosphate synthase: ispD (NFX31_12560).
Step 4: 4-(Cytidine 5'-diphospho)-2-C-methyl-D-erythritol <=> 2-Phospho-4-(cytidine 5'-diphospho)-2-C-methyl-D-erythritol. 4-(Cytidine 5'-diphospho)-2-C-methyl-D-erythritol + ATP <=> 2-Phospho-4-(cytidine 5'-diphospho)-2-C-methyl-D-erythritol + ADP (R05634, EC 2.7.1.148). Catalysed by 4-diphosphocytidyl-2-C-methyl-D-erythritol kinase: NFX31_11835.
Step 5: 2-Phospho-4-(cytidine 5'-diphospho)-2-C-methyl-D-erythritol <=> 2-C-Methyl-D-erythritol 2,4-cyclodiphosphate. 2-Phospho-4-(cytidine 5'-diphospho)-2-C-methyl-D-erythritol <=> 2-C-Methyl-D-erythritol 2,4-cyclodiphosphate + CMP (R05637, EC 4.6.1.12). Catalysed by 2-C-methyl-D-erythritol 4-phosphate cytidylyltransferase / 2-C-methyl-D-erythritol 2,4-cyclodiphosphate synthase: ispD.
Step 6: 2-C-Methyl-D-erythritol 2,4-cyclodiphosphate <=> 1-Hydroxy-2-methyl-2-butenyl 4-diphosphate. 2-C-Methyl-D-erythritol 2,4-cyclodiphosphate + 2 Reduced ferredoxin <=> 1-Hydroxy-2-methyl-2-butenyl 4-diphosphate + H2O + 2 Oxidized ferredoxin (R08689, EC 1.17.7.1). Catalysed by (E)-4-hydroxy-3-methylbut-2-enyl-diphosphate synthase: ispG (NFX31_10725). Alternatively: 1-Hydroxy-2-methyl-2-butenyl 4-diphosphate + H2O + Oxidized flavodoxin <=> 2-C-Methyl-D-erythritol 2,4-cyclodiphosphate + Reduced flavodoxin (R10859, EC 1.17.7.3). Catalysed by (E)-4-hydroxy-3-methylbut-2-enyl-diphosphate synthase: ispG.
Step 7: 1-Hydroxy-2-methyl-2-butenyl 4-diphosphate <=> Isopentenyl diphosphate. 1-Hydroxy-2-methyl-2-butenyl 4-diphosphate + 2 Reduced ferredoxin + 2 H+ <=> Isopentenyl diphosphate + 2 Oxidized ferredoxin + H2O (R05884, EC 1.17.7.4). Catalysed by 4-hydroxy-3-methylbut-2-en-1-yl diphosphate reductase: NFX31_05405.
Step 8: Isopentenyl diphosphate <=> Dimethylallyl diphosphate (R01123, EC 5.3.3.2). Catalysed by isopentenyl-diphosphate Delta-isomerase: idi (NFX31_04210).

[Reaction sequence 4 (genes listed for only part of it)]
Step 1: Phosphoenolpyruvate + D-Erythrose 4-phosphate <=> 2-Dehydro-3-deoxy-D-arabino-heptonate 7-phosphate. Phosphoenolpyruvate + D-Erythrose 4-phosphate + H2O <=> 2-Dehydro-3-deoxy-D-arabino-heptonate 7-phosphate + Orthophosphate (R01826, EC 2.5.1.54). Catalysed by 3-deoxy-7-phosphoheptulonate synthase: NFX31_06740.
Step 2: 2-Dehydro-3-deoxy-D-arabino-heptonate 7-phosphate <=> 3-Dehydroquinate. 2-Dehydro-3-deoxy-D-arabino-heptonate 7-phosphate <=> 3-Dehydroquinate + Orthophosphate (R03083, EC 4.2.3.4). Catalysed by 3-dehydroquinate synthase: aroB (NFX31_08805).
Step 3: 3-Dehydroquinate <=> 3-Dehydroshikimate. 3-Dehydroquinate <=> 3-Dehydroshikimate + H2O (R03084, EC 4.2.1.10). Catalysed by 3-dehydroquinate dehydratase II: aroQ (NFX31_08795).
Step 4: 3-Dehydroshikimate <=> Shikimate. Reaction R02413. No gene is listed for this step.
Step 5: Shikimate <=> Shikimate 3-phosphate. ATP + Shikimate <=> ADP + Shikimate 3-phosphate (R02412, EC 2.7.1.71). Catalysed by shikimate kinase: NFX31_08810.
Step 6: Shikimate 3-phosphate <=> 5-O-(1-Carboxyvinyl)-3-phosphoshikimate. Phosphoenolpyruvate + Shikimate 3-phosphate <=> Orthophosphate + 5-O-(1-Carboxyvinyl)-3-phosphoshikimate (R03460, EC 2.5.1.19). Catalysed by 3-phosphoshikimate 1-carboxyvinyltransferase: aroA (NFX31_11240).
Step 7: 5-O-(1-Carboxyvinyl)-3-phosphoshikimate <=> Chorismate. 5-O-(1-Carboxyvinyl)-3-phosphoshikimate <=> Chorismate + Orthophosphate (R01714, EC 4.2.3.5). Catalysed by chorismate synthase: aroC (NFX31_08815).

[Reaction sequence 5]
Step 1: Acetyl-CoA + Oxaloacetate <=> Citrate. Citrate + CoA <=> Acetyl-CoA + H2O + Oxaloacetate (R00351, EC 2.3.3.1). Catalysed by citrate synthase: NFX31_05675, NFX31_09120, NFX31_09125.
Step 2: Citrate <=> cis-Aconitate. Citrate <=> cis-Aconitate + H2O (R01325, EC 4.2.1.3). Catalysed by aconitate hydratase: acnA (NFX31_09130).
Step 3: cis-Aconitate <=> Isocitrate. Isocitrate <=> cis-Aconitate + H2O (R01900, EC 4.2.1.3). Catalysed by aconitate hydratase: acnA.
Step 4: Isocitrate <=> Glyoxylate. Isocitrate <=> Succinate + Glyoxylate (R00479, EC 4.1.3.1). Catalysed by isocitrate/methylisocitrate lyase: NFX31_09565.
Step 5: Acetyl-CoA + Glyoxylate <=> (S)-Malate. (S)-Malate + CoA <=> Acetyl-CoA + H2O + Glyoxylate (R00472, EC 2.3.3.9). Catalysed by malate synthase: aceB (NFX31_04080), NFX31_15710.
Step 6: (S)-Malate <=> Oxaloacetate. (S)-Malate + NAD+ <=> Oxaloacetate + NADH + H+ (R00342, EC 1.1.1.37). Catalysed by malate dehydrogenase: NFX31_02015.

[Reaction sequence 6]
Step 1: L-Aspartate <=> 4-Phospho-L-aspartate. ATP + L-Aspartate <=> ADP + 4-Phospho-L-aspartate (R00480, EC 2.7.2.4). Catalysed by aspartate kinase: NFX31_12985.
Step 2: 4-Phospho-L-aspartate <=> L-Aspartate 4-semialdehyde. L-Aspartate 4-semialdehyde + Orthophosphate + NADP+ <=> 4-Phospho-L-aspartate + NADPH + H+ (R02291, EC 1.2.1.11). Catalysed by aspartate-semialdehyde dehydrogenase: NFX31_12980.
Step 3: L-Aspartate 4-semialdehyde <=> L-Homoserine. L-Homoserine + NAD+ <=> L-Aspartate 4-semialdehyde + NADH + H+ (R01773, EC 1.1.1.3). Catalysed by homoserine dehydrogenase: NFX31_02505, NFX31_10915. Alternatively: L-Homoserine + NADP+ <=> L-Aspartate 4-semialdehyde + NADPH + H+ (R01775, EC 1.1.1.3). Catalysed by homoserine dehydrogenase: NFX31_02505, NFX31_10915.
Step 4: L-Homoserine <=> O-Phospho-L-homoserine. ATP + L-Homoserine <=> ADP + O-Phospho-L-homoserine (R01771, EC 2.7.1.39). Catalysed by homoserine kinase: thrB (NFX31_10910).
Step 5: O-Phospho-L-homoserine <=> L-Threonine. O-Phospho-L-homoserine + H2O <=> L-Threonine + Orthophosphate (R01466, EC 4.2.3.1). Catalysed by threonine synthase: thrC (NFX31_07600).

[Reaction sequence 7]
Step 1: Ammonia <=> L-Glutamine. ATP + L-Glutamate + Ammonia <=> ADP + Orthophosphate + L-Glutamine (R00253, EC 6.3.1.2). Catalysed by glutamine synthetase: NFX31_06410, glnA (NFX31_09295), NFX31_09325.
Step 2: L-Glutamine <=> Carbamoyl phosphate. 2 ATP + L-Glutamine + HCO3- + H2O <=> 2 ADP + Orthophosphate + L-Glutamate + Carbamoyl phosphate (R00575, EC 6.3.5.5). Catalysed by carbamoyl-phosphate synthase large subunit: carB (NFX31_08745); carbamoyl-phosphate synthase small subunit: carA (NFX31_08750).
Step 3: Carbamoyl phosphate <=> L-Citrulline. Carbamoyl phosphate + L-Ornithine <=> Orthophosphate + L-Citrulline (R01398, EC 2.1.3.3). Catalysed by ornithine carbamoyltransferase: argF (NFX31_06290).
Step 4: L-Citrulline <=> N-(L-Arginino)succinate. ATP + L-Citrulline + L-Aspartate <=> AMP + Diphosphate + N-(L-Arginino)succinate (R01954, EC 6.3.4.5). Catalysed by argininosuccinate synthase: argG (NFX31_00505).
Step 5: N-(L-Arginino)succinate <=> L-Arginine. N-(L-Arginino)succinate <=> Fumarate + L-Arginine (R01086, EC 4.3.2.1). Catalysed by argininosuccinate lyase: argH (NFX31_06295).
Step 6: L-Arginine <=> CO2 + Ammonia. L-Arginine + 2 H2O <=> L-Ornithine + CO2 + 2 Ammonia (R13308, EC 3.5.3.27). Catalysed by arginine dihydrolase: NFX31_14785.

[Reaction sequence 8]
Step 1: 3-Methyl-2-oxobutanoic acid + Acetyl-CoA <=> alpha-Isopropylmalate. alpha-Isopropylmalate + CoA <=> Acetyl-CoA + 3-Methyl-2-oxobutanoic acid + H2O (R01213, EC 2.3.3.13). Catalysed by 2-isopropylmalate synthase: leuA (NFX31_07605), NFX31_12245.
Step 2: alpha-Isopropylmalate <=> (2R,3S)-3-Isopropylmalate. alpha-Isopropylmalate <=> 2-Isopropylmaleate + H2O (R03968, EC 4.2.1.33). Catalysed by 3-isopropylmalate/(R)-2-methylmalate dehydratase large subunit: leuC (NFX31_07650); 3-isopropylmalate/(R)-2-methylmalate dehydratase small subunit: leuD (NFX31_07655). Then: (2R,3S)-3-Isopropylmalate <=> 2-Isopropylmaleate + H2O (R04001, EC 4.2.1.33). Catalysed by 3-isopropylmalate/(R)-2-methylmalate dehydratase large subunit: leuC; 3-isopropylmalate/(R)-2-methylmalate dehydratase small subunit: leuD.
Step 3: (2R,3S)-3-Isopropylmalate => 4-Methyl-2-oxopentanoate. (2R,3S)-3-Isopropylmalate + NAD+ <=> (2S)-2-Isopropyl-3-oxosuccinate + NADH + H+ (R04426, EC 1.1.1.85). Catalysed by 3-isopropylmalate dehydrogenase: NFX31_09955. Then: 4-Methyl-2-oxopentanoate + CO2 <=> (2S)-2-Isopropyl-3-oxosuccinate (R01652). Non-enzymatic.

[Reaction sequence 9]
Step 1: Dimethylallyl diphosphate + Isopentenyl diphosphate <=> Geranyl diphosphate. Dimethylallyl diphosphate + Isopentenyl diphosphate <=> Diphosphate + Geranyl diphosphate (R01658, EC 2.5.1.1). Catalysed by geranylgeranyl diphosphate synthase, type I: NFX31_06760; geranylgeranyl diphosphate synthase, type II: NFX31_04205.
Step 2: Geranyl diphosphate + Isopentenyl diphosphate <=> trans,trans-Farnesyl diphosphate. Geranyl diphosphate + Isopentenyl diphosphate <=> Diphosphate + trans,trans-Farnesyl diphosphate (R02003, EC 2.5.1.10). Catalysed by geranylgeranyl diphosphate synthase, type I: NFX31_06760; geranylgeranyl diphosphate synthase, type II: NFX31_04205.
Step 3: trans,trans-Farnesyl diphosphate + Isopentenyl diphosphate <=> Geranylgeranyl diphosphate. trans,trans-Farnesyl diphosphate + Isopentenyl diphosphate <=> Diphosphate + Geranylgeranyl diphosphate (R02061, EC 2.5.1.29). Catalysed by geranylgeranyl diphosphate synthase, type I: NFX31_06760; geranylgeranyl diphosphate synthase, type II: NFX31_04205.

[Reaction sequence 10]
Step 1: L-Serine <=> O-Acetyl-L-serine. L-Serine + Acetyl-CoA <=> O-Acetyl-L-serine + CoA (R00586, EC 2.3.1.30). Catalysed by serine O-acetyltransferase: cysE (NFX31_10870).
Step 2: O-Acetyl-L-serine + Hydrogen sulfide <=> L-Cysteine. O-Acetyl-L-serine + Hydrogen sulfide <=> L-Cysteine + Acetate (R00897, EC 2.5.1.47). Catalysed by cysteine synthase: cysK (NFX31_10865), NFX31_15095.

[Reaction sequence 11 (genes listed for only part of it)]
Step 1: L-Glutamate <=> L-Glutamyl-tRNA(Glu). tRNA(Glu) + L-Glutamate + ATP <=> L-Glutamyl-tRNA(Glu) + Diphosphate + AMP (R05578, EC 6.1.1.17). Catalysed by glutamyl-tRNA synthetase: gltX (NFX31_09925).
Step 2: L-Glutamyl-tRNA(Glu) <=> (S)-4-Amino-5-oxopentanoate. L-Glutamyl-tRNA(Glu) + NADPH + H+ <=> (S)-4-Amino-5-oxopentanoate + tRNA(Glu) + NADP+ (R04109, EC 1.2.1.70). Catalysed by glutamyl-tRNA reductase: NFX31_15395.
Step 3: (S)-4-Amino-5-oxopentanoate <=> 5-Aminolevulinate. 5-Aminolevulinate <=> (S)-4-Amino-5-oxopentanoate (R02272, EC 5.4.3.8). Catalysed by glutamate-1-semialdehyde 2,1-aminomutase: NFX31_15340.
Step 4: 5-Aminolevulinate <=> Porphobilinogen. 2 5-Aminolevulinate <=> Porphobilinogen + 2 H2O (R00036, EC 4.2.1.24). Catalysed by porphobilinogen synthase: hemB (NFX31_15345).
Step 5: Porphobilinogen <=> Hydroxymethylbilane. 4 Porphobilinogen + H2O <=> Hydroxymethylbilane + 4 Ammonia (R00084, EC 2.5.1.61). Catalysed by hydroxymethylbilane synthase: hemC (NFX31_15355).
Step 6: Hydroxymethylbilane <=> Uroporphyrinogen III. Hydroxymethylbilane <=> Uroporphyrinogen III + H2O (R03165, EC 4.2.1.75). Catalysed by uroporphyrinogen-III synthase: NFX31_15350, NFX31_17055.
Step 7: Uroporphyrinogen III <=> Coproporphyrinogen III. Uroporphyrinogen III <=> Coproporphyrinogen III + 4 CO2 (R03197, EC 4.1.1.37). Catalysed by uroporphyrinogen decarboxylase: hemE (NFX31_15385).
Step 8: Coproporphyrinogen III <=> Protoporphyrinogen IX. Reaction R03220 or R06895. No gene is listed for this step.
Step 9: Protoporphyrinogen IX <=> Protoporphyrin. Protoporphyrinogen IX + 3 Oxygen <=> Protoporphyrin + 3 Hydrogen peroxide (R03222, EC 1.3.3.4). Catalysed by protoporphyrinogen/coproporphyrinogen III oxidase: NFX31_15380.
Step 10: Protoporphyrin <=> Heme. Protoporphyrin + Fe2+ <=> Heme + 2 H+ (R00310, EC 4.98.1.1). Catalysed by protoporphyrin/coproporphyrin ferrochelatase: NFX31_09510.

[Reaction sequence 12 (genes listed for only part of it)]
Step 1: GTP <=> 2,5-Diamino-6-(5-phospho-D-ribosylamino)pyrimidin-4(3H)-one. GTP + 4 H2O <=> Formate + 2,5-Diamino-6-(5-phospho-D-ribosylamino)pyrimidin-4(3H)-one + 2 Orthophosphate (R00425, EC 3.5.4.25). Catalysed by 3,4-dihydroxy 2-butanone 4-phosphate synthase / GTP cyclohydrolase II: ribA (NFX31_04935).
Step 2: 2,5-Diamino-6-(5-phospho-D-ribosylamino)pyrimidin-4(3H)-one <=> 5-Amino-6-(5'-phosphoribosylamino)uracil. 2,5-Diamino-6-(5-phospho-D-ribosylamino)pyrimidin-4(3H)-one + H2O <=> 5-Amino-6-(5'-phosphoribosylamino)uracil + Ammonia (R03459, EC 3.5.4.26). Catalysed by diaminohydroxyphosphoribosylaminopyrimidine deaminase / 5-amino-6-(5-phosphoribosylamino)uracil reductase: ribD (NFX31_04945).
Step 3: 5-Amino-6-(5'-phosphoribosylamino)uracil <=> 5-Amino-6-(5'-phospho-D-ribitylamino)uracil. 5-Amino-6-(5'-phospho-D-ribitylamino)uracil + NADP+ <=> 5-Amino-6-(5'-phosphoribosylamino)uracil + NADPH + H+ (R03458, EC 1.1.1.193). Catalysed by diaminohydroxyphosphoribosylaminopyrimidine deaminase / 5-amino-6-(5-phosphoribosylamino)uracil reductase: ribD.
Step 4: 5-Amino-6-(5'-phospho-D-ribitylamino)uracil <=> 5-Amino-6-(1-D-ribitylamino)uracil. Reaction R07280. No gene is listed for this step.
Step 5: New starting compound: D-Ribulose 5-phosphate <=> L-3,4-Dihydroxybutan-2-one 4-phosphate. D-Ribulose 5-phosphate <=> L-3,4-Dihydroxybutan-2-one 4-phosphate + Formate (R07281, EC 4.1.99.12). Catalysed by 3,4-dihydroxy 2-butanone 4-phosphate synthase / GTP cyclohydrolase II: ribA.
Step 6: 5-Amino-6-(1-D-ribitylamino)uracil + L-3,4-Dihydroxybutan-2-one 4-phosphate <=> 6,7-Dimethyl-8-(D-ribityl)lumazine. 5-Amino-6-(1-D-ribitylamino)uracil + L-3,4-Dihydroxybutan-2-one 4-phosphate <=> 6,7-Dimethyl-8-(D-ribityl)lumazine + 2 H2O + Orthophosphate (R04457, EC 2.5.1.78). Catalysed by 6,7-dimethyl-8-ribityllumazine synthase: ribH (NFX31_04930), NFX31_10460.
Step 7: 6,7-Dimethyl-8-(D-ribityl)lumazine <=> Riboflavin. 2 6,7-Dimethyl-8-(D-ribityl)lumazine <=> Riboflavin + 5-Amino-6-(1-D-ribitylamino)uracil (R00066, EC 2.5.1.9). Catalysed by riboflavin synthase: NFX31_04940.
Step 8: Riboflavin <=> FMN. ATP + Riboflavin <=> ADP + FMN (R00549, EC 2.7.1.26). Catalysed by riboflavin kinase / FMN adenylyltransferase: NFX31_10620.
Step 9: FMN <=> FAD. ATP + FMN <=> Diphosphate + FAD (R00161, EC 2.7.7.2). Catalysed by riboflavin kinase / FMN adenylyltransferase: NFX31_10620.

[Reaction sequence 13 (genes listed for only part of it)]
Step 1: L-Aspartate <=> 4-Phospho-L-aspartate. Reaction R00480 (NFX31_12985), as in step 1 of reaction sequence 6.
Step 2: 4-Phospho-L-aspartate <=> L-Aspartate 4-semialdehyde. Reaction R02291 (NFX31_12980), as in step 2 of reaction sequence 6.
Step 3: L-Aspartate 4-semialdehyde <=> (2S,4S)-4-Hydroxy-2,3,4,5-tetrahydrodipicolinate. L-Aspartate 4-semialdehyde + Pyruvate <=> (2S,4S)-4-Hydroxy-2,3,4,5-tetrahydrodipicolinate + H2O (R10147, EC 4.3.3.7). Catalysed by 4-hydroxy-tetrahydrodipicolinate synthase: dapA (NFX31_10325).
Step 4: (2S,4S)-4-Hydroxy-2,3,4,5-tetrahydrodipicolinate <=> 2,3,4,5-Tetrahydrodipicolinate. 2,3,4,5-Tetrahydrodipicolinate + NAD+ + H2O <=> (2S,4S)-4-Hydroxy-2,3,4,5-tetrahydrodipicolinate + NADH + H+ (R04198, EC 1.17.1.8). Catalysed by 4-hydroxy-tetrahydrodipicolinate reductase: dapB (NFX31_10395). Alternatively: 2,3,4,5-Tetrahydrodipicolinate + NADP+ + H2O <=> (2S,4S)-4-Hydroxy-2,3,4,5-tetrahydrodipicolinate + NADPH + H+ (R04199, EC 1.17.1.8). Catalysed by 4-hydroxy-tetrahydrodipicolinate reductase: dapB.
Step 5: 2,3,4,5-Tetrahydrodipicolinate <=> LL-2,6-Diaminoheptanedioate. Reaction R07613. No gene is listed for this step.
Step 6: LL-2,6-Diaminoheptanedioate <=> meso-2,6-Diaminoheptanedioate (R02735, EC 5.1.1.7). Catalysed by diaminopimelate epimerase: dapF (NFX31_10235).
Step 7: meso-2,6-Diaminoheptanedioate <=> L-Lysine. meso-2,6-Diaminoheptanedioate <=> L-Lysine + CO2 (R00451, EC 4.1.1.20). Catalysed by diaminopimelate decarboxylase: lysA (NFX31_07355), lysA (NFX31_10920).

[Reaction sequence 14 (genes listed for only part of it)]
Step 1: Chorismate <=> Isochorismate (R01717, EC 5.4.4.2). Catalysed by menaquinone-specific isochorismate synthase: NFX31_14025.
Step 2: Isochorismate <=> 2-Succinyl-5-enolpyruvyl-6-hydroxy-3-cyclohexene-1-carboxylate. Isochorismate + 2-Oxoglutarate <=> 2-Succinyl-5-enolpyruvyl-6-hydroxy-3-cyclohexene-1-carboxylate + CO2 (R08165, EC 2.2.1.9). Catalysed by 2-succinyl-5-enolpyruvyl-6-hydroxy-3-cyclohexene-1-carboxylate synthase: menD (NFX31_14035).
Step 3: 2-Succinyl-5-enolpyruvyl-6-hydroxy-3-cyclohexene-1-carboxylate <=> (1R,6R)-6-Hydroxy-2-succinylcyclohexa-2,4-diene-1-carboxylate. Reaction R08166. No gene is listed for this step.
Step 4: (1R,6R)-6-Hydroxy-2-succinylcyclohexa-2,4-diene-1-carboxylate <=> 2-Succinylbenzoate. 2-Succinylbenzoate + H2O <=> (1R,6R)-6-Hydroxy-2-succinylcyclohexa-2,4-diene-1-carboxylate (R04031, EC 4.2.1.113). Catalysed by o-succinylbenzoate synthase: NFX31_03690.
Step 5: 2-Succinylbenzoate <=> 2-Succinylbenzoyl-CoA. ATP + 2-Succinylbenzoate + CoA <=> AMP + Diphosphate + 2-Succinylbenzoyl-CoA (R04030, EC 6.2.1.26). Catalysed by o-succinylbenzoate---CoA ligase: NFX31_03710.
Step 6: 2-Succinylbenzoyl-CoA <=> 1,4-Dihydroxy-2-naphthoyl-CoA. 2-Succinylbenzoyl-CoA <=> 1,4-Dihydroxy-2-naphthoyl-CoA + H2O (R07263, EC 4.1.3.36). Catalysed by naphthoate synthase: NFX31_03705.
Step 7: 1,4-Dihydroxy-2-naphthoyl-CoA <=> 1,4-Dihydroxy-2-naphthoate. Reaction R07262. No gene is listed for this step.
Step 8: 1,4-Dihydroxy-2-naphthoate + all-trans-Polyprenyl diphosphate <=> Demethylmenaquinol. all-trans-Polyprenyl diphosphate + 1,4-Dihydroxy-2-naphthoate <=> Demethylmenaquinol + Diphosphate + CO2 (R10757, EC 2.5.1.74). Catalysed by 1,4-dihydroxy-2-naphthoate polyprenyltransferase: NFX31_03635.
Step 9: Demethylmenaquinol <=> Menaquinol. Demethylmenaquinol + S-Adenosyl-L-methionine <=> Menaquinol + S-Adenosyl-L-homocysteine (R09736, EC 2.1.1.163). Catalysed by demethylmenaquinone methyltransferase / 2-methoxy-6-polyprenyl-1,4-benzoquinol methylase: NFX31_14015.

[Reaction sequence 15 (genes listed for only part of it)]
Step 1: Chorismate <=> Anthranilate. Reaction R00985 or R00986. No gene is listed for this step.
Step 2: Anthranilate <=> N-(5-Phospho-D-ribosyl)anthranilate. N-(5-Phospho-D-ribosyl)anthranilate + Diphosphate <=> Anthranilate + 5-Phospho-alpha-D-ribose 1-diphosphate (R01073, EC 2.4.2.18). Catalysed by anthranilate phosphoribosyltransferase: trpD (NFX31_06980).
Step 3: N-(5-Phospho-D-ribosyl)anthranilate <=> 1-(2-Carboxyphenylamino)-1-deoxy-D-ribulose 5-phosphate (R03509, EC 5.3.1.24). Catalysed by phosphoribosyl isomerase A: priA.
Step 4: 1-(2-Carboxyphenylamino)-1-deoxy-D-ribulose 5-phosphate <=> Indoleglycerol phosphate. 1-(2-Carboxyphenylamino)-1-deoxy-D-ribulose 5-phosphate <=> Indoleglycerol phosphate + CO2 + H2O (R03508, EC 4.1.1.48). Catalysed by indole-3-glycerol phosphate synthase: trpC (NFX31_08670).
Step 5: Indoleglycerol phosphate <=> L-Tryptophan. L-Serine + Indoleglycerol phosphate <=> L-Tryptophan + D-Glyceraldehyde 3-phosphate + H2O (R02722, EC 4.2.1.20). Catalysed by tryptophan synthase alpha chain: trpA (NFX31_08660); tryptophan synthase beta chain: trpB (NFX31_08665).

[Reaction sequence 16 (genes listed for only part of it)]
Step 1: L-Valine <=> 3-Methyl-2-oxobutanoic acid. Reaction R01214 (NFX31_09950), as in step 5 of reaction sequence 1.
Step 2: 3-Methyl-2-oxobutanoic acid <=> 2-Dehydropantoate. 5,10-Methylenetetrahydrofolate + 3-Methyl-2-oxobutanoic acid + H2O <=> Tetrahydrofolate + 2-Dehydropantoate (R01226, EC 2.1.2.11). Catalysed by 3-methyl-2-oxobutanoate hydroxymethyltransferase: panB (NFX31_01105).
Step 3: 2-Dehydropantoate <=> (R)-Pantoate. Reaction R02472. No gene is listed for this step.
Step 4: New starting compound: L-Aspartate <=> beta-Alanine. L-Aspartate <=> beta-Alanine + CO2 (R00489, EC 4.1.1.11). Catalysed by aspartate 1-decarboxylase: NFX31_01100.
Step 5: (R)-Pantoate + beta-Alanine <=> Pantothenate. ATP + (R)-Pantoate + beta-Alanine <=> AMP + Diphosphate + Pantothenate (R02473, EC 6.3.2.1). Catalysed by pantoate--beta-alanine ligase: panC (NFX31_01095).

[Reaction sequence 17]
Step 1: Chorismate <=> Prephenate (R01715, EC 5.4.99.5). Catalysed by chorismate mutase: NFX31_00785.
Step 2: Prephenate <=> Phenylpyruvate. Prephenate <=> Phenylpyruvate + H2O + CO2 (R01373, EC 4.2.1.51). Catalysed by prephenate dehydratase: pheA (NFX31_14625).
Step 3: Phenylpyruvate <=> L-Phenylalanine. L-Phenylalanine + 2-Oxoglutarate <=> Phenylpyruvate + L-Glutamate (R00694, EC 2.6.1.1, 2.6.1.9). Catalysed by aspartate aminotransferase: NFX31_04065; histidinol-phosphate aminotransferase: NFX31_06160, NFX31_11905, NFX31_14485, NFX31_16600.

[Reaction sequence 18 (genes listed for only part of it)]
Step 1: D-Glucose 1-phosphate <=> dTDP-glucose. dTTP + D-Glucose 1-phosphate <=> Diphosphate + dTDP-glucose (R02328, EC 2.7.7.24). Catalysed by glucose-1-phosphate thymidylyltransferase: rfbA (NFX31_11525).
Step 2: dTDP-glucose <=> dTDP-4-oxo-6-deoxy-D-glucose. dTDP-glucose <=> dTDP-4-oxo-6-deoxy-D-glucose + H2O (R06513, EC 4.2.1.46). Catalysed by dTDP-glucose 4,6-dehydratase: rfbB (NFX31_11570).
Step 3: dTDP-4-oxo-6-deoxy-D-glucose <=> dTDP-4-dehydro-beta-L-rhamnose. Reaction R06514. No gene is listed for this step.
Step 4: dTDP-4-dehydro-beta-L-rhamnose <=> dTDP-L-rhamnose. Reaction R02777. No gene is listed for this step.

[Further reactions]
  OPC8-CoA <=> trans-2-Enoyl-OPC8-CoA. OPC8-CoA + FAD <=> trans-2-Enoyl-OPC8-CoA + FADH2 (R07888, EC 1.3.3.6). Catalysed by acyl-CoA oxidase: NFX31_01890.
  3-Oxo-OPC8-CoA <=> OPC6-CoA. OPC6-CoA + Acetyl-CoA <=> CoA + 3-Oxo-OPC8-CoA (R07891, EC 2.3.1.16). Catalysed by acetyl-CoA acyltransferase: NFX31_03185, NFX31_09070.
  OPC6-CoA <=> trans-2-Enoyl-OPC6-CoA. OPC6-CoA + FAD <=> trans-2-Enoyl-OPC6-CoA + FADH2 (R07892, EC 1.3.3.6). Catalysed by acyl-CoA oxidase: NFX31_01890.
  3-Oxo-OPC6-CoA <=> OPC4-CoA. OPC4-CoA + Acetyl-CoA <=> CoA + 3-Oxo-OPC6-CoA (R07895, EC 2.3.1.16). Catalysed by acetyl-CoA acyltransferase: NFX31_03185, NFX31_09070.
  OPC4-CoA <=> trans-2-Enoyl-OPC4-CoA. OPC4-CoA + FAD <=> trans-2-Enoyl-OPC4-CoA + FADH2 (R07896, EC 1.3.3.6). Catalysed by acyl-CoA oxidase: NFX31_01890.
  3-Oxo-OPC4-CoA <=> (+)-7-Isojasmonic acid CoA. (+)-7-Isojasmonic acid CoA + Acetyl-CoA <=> CoA + 3-Oxo-OPC4-CoA (R07899, EC 2.3.1.16). Catalysed by acetyl-CoA acyltransferase: NFX31_03185, NFX31_09070.
  Acetyl-CoA <=> Acetoacetyl-CoA. 2 Acetyl-CoA <=> CoA + Acetoacetyl-CoA (R00238, EC 2.3.1.16, 2.3.1.9). Catalysed by acetyl-CoA C-acetyltransferase: NFX31_10125; acetyl-CoA acyltransferase: NFX31_03185, NFX31_09070.
  Chorismate <=> 2-Amino-2-deoxyisochorismate. 2-Amino-2-deoxyisochorismate + L-Glutamate <=> Chorismate + L-Glutamine (R08956, EC 2.6.1.86). Catalysed by 2-amino-4-deoxychorismate synthase: NFX31_10730.
  5-Methylphenazine-1-carboxylate <=> Pyocyanine. 5-Methylphenazine-1-carboxylate + NADH + Oxygen <=> Pyocyanine + NAD+ + CO2 + H2O (R11346, EC 1.14.13.218). Catalysed by 5-methylphenazine-1-carboxylate 1-monooxygenase: NFX31_00765.
  2-Phosphoglycolate <=> Glycolate. 2-Phosphoglycolate + H2O <=> Glycolate + Orthophosphate (R01334, EC 3.1.3.18). Catalysed by phosphoglycolate phosphatase: NFX31_00290, NFX31_08185.
  Glycolate + Oxygen <=> Glyoxylate + Hydrogen peroxide (R00475, EC 1.1.3.15). Catalysed by glycolate dehydrogenase FAD-linked subunit: NFX31_04365.
  Glycine <=> L-Serine. 5,10-Methylenetetrahydrofolate + Glycine + H2O <=> Tetrahydrofolate + L-Serine (R00945, EC 2.1.2.1). Catalysed by glycine hydroxymethyltransferase: NFX31_04395.
  Glycine <=> Ammonia. Glycine + Tetrahydrofolate + NAD+ <=> 5,10-Methylenetetrahydrofolate + Ammonia + CO2 + NADH + H+ (R01221, EC 1.4.1.27). Catalysed by glycine cleavage system P protein (glycine dehydrogenase): gcvP (NFX31_05605); dihydrolipoyl dehydrogenase: lpdA (NFX31_06690), lpdA (NFX31_09260); glycine cleavage system T protein (aminomethyltransferase): gcvT (NFX31_05595); glycine cleavage system H protein: gcvH (NFX31_05600).
  2-Methoxy-6-all-trans-polyprenyl-1,4-benzoquinol <=> 5-Methoxy-2-methyl-3-(all-trans-polyprenyl)benzene-1,4-diol. S-Adenosyl-L-methionine + 2-Methoxy-6-all-trans-polyprenyl-1,4-benzoquinol <=> S-Adenosyl-L-homocysteine + 5-Methoxy-2-methyl-3-(all-trans-polyprenyl)benzene-1,4-diol (R09737, EC 2.1.1.201). Catalysed by demethylmenaquinone methyltransferase / 2-methoxy-6-polyprenyl-1,4-benzoquinol methylase: NFX31_14015.
  D-Fructose 6-phosphate <=> D-Mannose 6-phosphate. D-Mannose 6-phosphate <=> D-Fructose 6-phosphate (R00772, EC 5.3.1.8). Catalysed by mannose-6-phosphate isomerase: manA (NFX31_16650).
  D-Mannose 6-phosphate <=> D-Mannose 1-phosphate (R01818, EC 5.4.2.8). Catalysed by phosphomannomutase: NFX31_05110.
  D-Mannose 1-phosphate <=> GDP-mannose. GTP + D-Mannose 1-phosphate <=> Diphosphate + GDP-mannose (R00885, EC 2.7.7.13). Catalysed by mannose-1-phosphate guanylyltransferase: NFX31_05000.
  L-Galactose <=> L-Galactono-1,4-lactone. L-Galactose + NAD+ <=> L-Galactono-1,4-lactone + NADH + H+ (R07675, EC 1.1.1.122). Catalysed by D-threo-aldose 1-dehydrogenase: NFX31_10040, NFX31_15030.
  Isopenicillin N <=> Penicillin N (R04147, EC 5.1.1.17). Catalysed by isopenicillin-N epimerase: NFX31_15115.
  Uroporphyrinogen III <=> Precorrin 2. 2 S-Adenosyl-L-methionine + Uroporphyrinogen III <=> 2 S-Adenosyl-L-homocysteine + Precorrin 2 (R03194, EC 2.1.1.107). Catalysed by uroporphyrin-III C-methyltransferase: cobA (NFX31_16220), cobA (NFX31_17060).
  Anthraniloyl-CoA <=> 2-Methylquinolin-4-ol. Anthraniloyl-CoA + 2 Malonyl-CoA <=> 2-Methylquinolin-4-ol + 3 CO2 + 3 CoA (R12049, EC 2.3.1.-). Catalysed by acyl carrier protein: NFX31_09400.
  Indoleglycerol phosphate <=> Indole. Indoleglycerol phosphate <=> Indole + D-Glyceraldehyde 3-phosphate (R02340, EC 4.2.1.20). Catalysed by tryptophan synthase alpha chain: trpA; tryptophan synthase beta chain: trpB.
  L-Methionine <=> S-Adenosyl-L-methionine. Orthophosphate + Diphosphate + S-Adenosyl-L-methionine <=> ATP + L-Methionine + H2O (R00177, EC 2.5.1.6). Catalysed by S-adenosylmethionine synthetase: metK (NFX31_08725).
  D-Glucose 1-phosphate <=> ADP-glucose. ATP + D-Glucose 1-phosphate <=> Diphosphate + ADP-glucose (R00948, EC 2.7.7.27). Catalysed by glucose-1-phosphate adenylyltransferase: NFX31_08225.
  Amylose <=> Starch (R02110, EC 2.4.1.18). Catalysed by 1,4-alpha-glucan branching enzyme: glgB (NFX31_09745).
  L-Arogenate <=> L-Phenylalanine. L-Arogenate <=> L-Phenylalanine + H2O + CO2 (R00691, EC 4.2.1.51). Catalysed by prephenate dehydratase: pheA.
  trans,trans-Farnesyl diphosphate <=> di-trans,poly-cis-Undecaprenyl diphosphate. trans,trans-Farnesyl diphosphate + 8 Isopentenyl diphosphate <=> di-trans,poly-cis-Undecaprenyl diphosphate + 8 Diphosphate (R06447, EC 2.5.1.31). Catalysed by undecaprenyl diphosphate synthase: NFX31_07620.
  Acyl-carrier protein + Malonyl-CoA <=> Malonyl-[acyl-carrier protein]. Malonyl-CoA + Acyl-carrier protein <=> CoA + Malonyl-[acyl-carrier protein] (R01626, EC 2.3.1.39). Catalysed by [acyl-carrier-protein] S-malonyltransferase: NFX31_09390.
  Acetyl-CoA <=> Malonyl-CoA. ATP + Acetyl-CoA + HCO3- <=> ADP + Orthophosphate + Malonyl-CoA (R00742, EC 6.4.1.2). Catalysed by acetyl-CoA/propionyl-CoA/long-chain acyl-CoA carboxylase, biotin carboxylase, biotin carboxyl carrier protein: NFX31_05125.
  Acetaldehyde <=> Acetate. Acetaldehyde + NAD+ + H2O <=> Acetate + NADH + H+ (R00710, EC 1.2.1.3). Catalysed by aldehyde dehydrogenase (NAD+): NFX31_07165.
  Acetate <=> Acetyl-CoA. ATP + Acetate + CoA <=> AMP + Diphosphate + Acetyl-CoA (R00235, EC 6.2.1.1). Catalysed by acetyl-CoA synthetase: acs (NFX31_12915), NFX31_16655.
  Propanoyl-CoA + Acetyl-CoA <=> 2-Methylacetoacetyl-CoA. Propanoyl-CoA + Acetyl-CoA <=> CoA + 2-Methylacetoacetyl-CoA (R00927, EC 2.3.1.16). Catalysed by acetyl-CoA acyltransferase: NFX31_03185, NFX31_09070.
  cis-beta-D-Glucosyl-2-hydroxycinnamate <=> cis-2-Hydroxycinnamate. cis-beta-D-Glucosyl-2-hydroxycinnamate + H2O <=> cis-2-Hydroxycinnamate + D-Glucose (R04998, EC 3.2.1.21). Catalysed by beta-glucosidase: NFX31_01425, NFX31_10565, NFX31_14680, NFX31_15275; beta-glucosidase: NFX31_01480, NFX31_07485.
  Acetaldehyde <=> Acetate. Acetaldehyde + NADP+ + H2O <=> Acetate + NADPH + H+ (R00711, EC 1.2.1.-). Catalysed by aldehyde dehydrogenase: NFX31_17305.
  Malonyl-CoA <=> Dodecanoyl-[acyl-carrier protein]. Malonyl-CoA + Acetyl-CoA <=> Dodecanoyl-[acyl-carrier protein] (R11671). Catalysed by 3-oxoacyl-[acyl-carrier protein] reductase: NFX31_08210, NFX31_11730; [acyl-carrier-protein] S-malonyltransferase: NFX31_09390.
  L-Aspartate <=> Oxaloacetate. L-Aspartate + 2-Oxoglutarate <=> Oxaloacetate + L-Glutamate (R00355, EC 2.6.1.1). Catalysed by aspartate aminotransferase: NFX31_04065.
  Phosphoenolpyruvate + Glycerone <=> Pyruvate + Glycerone phosphate (R01012, EC 2.7.1.121). Catalysed by phosphoenolpyruvate---glycerone phosphotransferase subunit DhaK: dhaK (NFX31_04555).
  Pyruvate <=> Phosphoenolpyruvate. ATP + Pyruvate <=> ADP + Phosphoenolpyruvate (R00200, EC 2.7.1.40). Catalysed by pyruvate kinase: pyk (NFX31_08640).

This pathway is Biosynthesis of secondary metabolites - Microbacterium azadirachtae.
KEGG pathway maza01110
Class: Pathway map
